Pathway: ABC transporters - Chlamydia trachomatis F/SW4
KEGG pathway cfs02010
Organism: Chlamydia trachomatis F/SW4 (Prokaryotes > Bacteria > Chlamydiota > Chlamydia)
Projected from a reference pathway through KEGG orthologs, so not all of it need apply to this organism.
Class: Environmental Information Processing > Membrane transport

The ATP-binding cassette (ABC) transporters form one of the largest known protein families, and are widespread in bacteria, archaea, and eukaryotes. They couple ATP hydrolysis to active transport of a wide variety of substrates such as ions, sugars, lipids, sterols, peptides, proteins, and drugs. The structure of a prokaryotic ABC transporter usually consists of three components; typically two integral membrane proteins each having six transmembrane segments, two peripheral proteins that bind and hydrolyze ATP, and a periplasmic (or lipoprotein) substrate-binding protein. Many of the genes for the three components form operons as in fact observed in many bacterial and archaeal genomes. On the other hand, in a typical eukaryotic ABC transporter, the membrane spanning protein and the ATP-binding protein are fused, forming a multi-domain protein with the membrane-spanning domain (MSD) and the nucleotide-binding domain (NBD).

Interactions and regulation (reference wiring, genes placed by orthology):
- L-Arginine is linked to artJ (relation type not given).
- Lipoprotein is linked to the complex of FSW4_1531 [lolD] + FSW4_1521 [lolC_E_F] (relation type not given).
- L-Arginine/L-Lysine/L-Histidine is linked to the complex of FSW4_1301 [artQ] + FSW4_1311 [artR] (relation type not given).
- Lipopolysaccharide is linked to the complex of FSW4_6651 [lptB] + FSW4_8531 [lptG] + FSW4_8541 [lptF] (relation type not given).
- Oligopeptide is linked to the complex of oppD + oppF + oppC + oppB + oppA3 (relation type not given).
- Zinc cation is linked to the complex of FSW4_4221 [znuC] + FSW4_4231 [znuB] + FSW4_4211 [znuA] (relation type not given).
- Zinc cation/Manganese/Fe2+ is linked to the complex of FSW4_0691 [troB] + FSW4_0711 [troD] + FSW4_0701 [troC] + FSW4_0681 [troA] (relation type not given).
- Biotin is linked to FSW4_3641 [bioY] (relation type not given).
- Biotin is linked to FSW4_3641 [bioY] (relation type not given).

Genes:
- artJ (FSW4_3861): arginine transport substrate-binding protein [K09996]
- FSW4_1301: putative ABC-membrane transport protein, inner membrane component [K17077]
- FSW4_1311: ABC transporter, ATP-binding component [K23060; EC 7.4.2.1]
- oppA3 (FSW4_1991): oligopeptide transport system binding protein [K15580]
- oppB (FSW4_2001): oligopeptide transport system membrane permease [K15581]
- oppC (FSW4_2011): oligopeptide transport system membrane permease [K15582]
- oppF (FSW4_2031): oligopeptide transport system ATP-binding protein [K15583]
- oppD (FSW4_2021): oligopeptide transport system ATP-binding protein [K10823]
- FSW4_4211: metal transporter, metal-binding component [K09815]
- FSW4_4231: metal transporter, membrane permease component [K09816]
- FSW4_4221: metal transporter, ATP-binding component [K09817; EC 7.2.2.20]
- FSW4_0681: ABC transport protein, solute binding component [K11707]
- FSW4_0701: ABC transport protein, membrane permease [K11708]
- FSW4_0711: ABC transport protein, membrane permease [K11709]
- FSW4_0691: ABC transport protein, ATP-binding component [K11710; EC 7.2.2.5]
- FSW4_3641: putative inner membrane protein [K03523]
- FSW4_1521: lipoprotein releasing systen, inner membrane component [K09808]
- FSW4_1531: lipoprotein release ATP-binding component [K09810; EC 7.6.2.-]
- FSW4_8541: putative membrane transport protein [K07091]
- FSW4_8531: putative membrane transport protein [K11720]
- FSW4_6651: ABC transporter ATP-binding protein [K06861; EC 7.5.2.5]
